blankfield in Pseudomonas aeruginosa PAO1 (part 1 of 2)
Subsystem of iMO1056 (opencobra/cobratoolbox), a genome-scale metabolic model of Pseudomonas aeruginosa PAO1. It holds 398 reactions and 589 genes.

- Nicotinamide adenine dinucleotide + 2 H2O + 1-pyrroline → H+ + Nicotinamide adenine dinucleotide - reduced + 4-Aminobutanoate in the cytosol. 1-pyrroline dehydrogenase, encoded by betB.
- H2O + 4-Guanidinobutanoate ⇌ Urea + 4-Aminobutanoate in the cytosol. guanidinobutyrase, encoded by gbuA.
- 2-Deoxy-D-gluconate + Nicotinamide adenine dinucleotide → Nicotinamide adenine dinucleotide - reduced + 3-Dehydro-2-deoxy-D-gluconate + H+ in the cytosol. 2-deoxy-D-gluconate 3-dehydrogenase, encoded by atuG or PA4098 or PA4079 or rhlG.
- D-Gluconate [extracellular] + Nicotinamide adenine dinucleotide phosphate [cytosol] → H+ [cytosol] + 2-Dehydro-D-gluconate [extracellular] + Nicotinamide adenine dinucleotide phosphate - reduced [cytosol]. 2-dehydro-D-gluconate reductase extracellular (NADPH) (irreversible), encoded by PA2264 and PA2265.
- 2-Dehydro-D-gluconate [extracellular] → 2-Dehydro-D-gluconate [cytosol]. 2-dehydro-D-gluconate transport (irreversible), encoded by PA2262.
- 2-Dehydro-D-gluconate + ATP → 6-Phospho-2-dehydro-D-gluconate + H+ + ADP in the cytosol. Dehydrogluconokinase, encoded by PA2261.
- 6-Phospho-2-dehydro-D-gluconate + Nicotinamide adenine dinucleotide phosphate - reduced + H+ → Nicotinamide adenine dinucleotide phosphate + 6-Phospho-D-gluconate in the cytosol. Phosphogluconate 2-dehydrogenase, encoded by PA2263.
- O2 + 2 2-Nitropropane ⇌ 2 Acetone + 2 Nitrite + 2 H+ in the cytosol. 2-Nitropropane Dioxygenase, encoded by PA1024.
- 4 H+ + 3 Nicotinamide adenine dinucleotide - reduced + Nitrite → 3 Nicotinamide adenine dinucleotide + H2O + Ammonium hydroxide in the cytosol. assimilatory nitrite reductase, encoded by nirB and nirD.
- 2 H+ + Nitrite + Ferrocytochrome c → Nitric oxide + Ferricytochrome c + H2O in the cytosol. nitrite reductase (NO forming), encoded by nirF and nirJ and nirL and nirS.
- Ubiquinol-8 [cytosol] + 2 Ferricytochrome c [cytosol] → Ubiquinone-8 [cytosol] + 2 H+ [extracellular] + 2 Ferrocytochrome c [cytosol]. cytochrome-c reductase (ubiquinone), encoded by PA4431 and PA4430 and PA4429.
- Hydrogen peroxide + 2 H+ + 2 Ferrocytochrome c → 2 H2O + 2 Ferricytochrome c in the cytosol. cytochrome-c peroxidase, encoded by ccpR.
- 4 H+ [cytosol] + 2 Ferrocytochrome c [cytosol] + 0.5 O2 [cytosol] → 2 Ferricytochrome c [cytosol] + H2O [cytosol] + 2 H+ [extracellular]. cytochrome-c oxidase, encoded by (PA4133 and coIII and ccoO1 and ccoP1) or (coIII and ccoN1 and ccoO1 and ccoP2) or (coIII and ccoN2 and ccoO2 and ccoP1) or (PA1856 and coIII and ccoO2 and ccoP2) or (coIII and ccoN2 and ccoO1 and ccoP1) or (coIII and ccoN1 and ccoO2 and ccoP2) or (PA1856 and coIII and ccoO2 and ccoP1) or (coIII and ccoN1 and ccoO2 and ccoP1) or (PA4133 and coIII and ccoO1 and ccoP2) or (coIII and ccoN2 and ccoO2 and ccoP2) or (coIII and ccoN2 and ccoO1 and ccoP2) or (coIII and ccoN1 and ccoO1 and ccoP1) or (PA1856 and coIII and ccoO1 and ccoP2) or (PA4133 and coIII and ccoO2 and ccoP1) or (PA1856 and coIII and ccoO1 and ccoP1) or (PA4133 and coIII and ccoO2 and ccoP2).
- Ubiquinol-8 + 2 Nitric oxide → Ubiquinone-8 + H2O + Nitrous oxide in the cytosol. nitric-oxide reductase, encoded by norB and norC.
- Ubiquinol-8 + Nitrous oxide → Ubiquinone-8 + H2O + N2 in the cytosol. nitrous-oxide reductase precursor, encoded by nosZ.
- Nitrite [cytosol] + H+ [extracellular] → Nitrite [extracellular] + H+ [cytosol]. nitrite transport out via proton antiport, encoded by narK1 or narK2.
- Nicotinamide adenine dinucleotide + H2O + 3-aminopropanaldehyde → H+ + Nicotinamide adenine dinucleotide - reduced + beta-Alanine in the cytosol. 3-aminopropanaldehyde dehydrogenase, encoded by PA5312.
- Malonate semialdehyde + L-Alanine ⇌ beta-Alanine + Pyruvate in the cytosol. beta-alanine--pyruvate transaminase, encoded by PA0132.
- Pyruvate + (2-Aminoethyl)phosphonate ⇌ Phosphonoacetaldehyde + L-Alanine in the cytosol. 2-aminoethylphosphonate:pyruvate aminotransferase, encoded by phnW.
- tRNA(Ala) + L-Alanine + ATP ⇌ L-Alanyl-tRNA(Ala) + Diphosphate + AMP in the cytosol. Alanyl-tRNA synthetase (EC 6.1.1.7), encoded by alaS.
- Sodium [extracellular] + L-Alanine [extracellular] ⇌ Sodium [cytosol] + L-Alanine [cytosol]. probable AGCS sodium/alanine/glycine symporter, encoded by PA3461 or PA2252 or PA2533.
- Phosphonoacetaldehyde + H2O → Phosphate + Acetaldehyde in the cytosol. 2-phosphonoacetaldehyde hydrolase, encoded by phnX.
- Ethanol + Ubiquinone-8 ⇌ Ubiquinol-8 + Acetaldehyde in the cytosol. alcohol dehydrogenase (ethanol, ubq8), encoded by adhA or (exaA and exaB).
- Glycine + Acetaldehyde → L-Threonine in the cytosol. glycine hydroxymethyltransferase, encoded by glyA1 or glyA2 or glyA3.
- L-Threonine + Coenzyme A → Acetyl-CoA + H2 + Glycine in the cytosol. Threonine dehydrogenase, encoded by PA2188 or PA4097 or fdhA or PA2119 or PA2158 or PA4153.
- 2-Methyl-3-acetoacetyl-CoA + Coenzyme A ⇌ Propanoyl-CoA + Acetyl-CoA in the cytosol. acetyl-CoA C-acyltransferase (2-Methyl-3-acetoacetyl-CoA), encoded by PA1736.
- Acetyl-CoA + Bicarbonate + ATP ⇌ Phosphate + H+ + Malonyl-CoA + ADP in the cytosol. acetyl-CoA carboxylase, encoded by accA and accB and accC and accD.
- H+ + Acetyl-CoA + Malonyl-[acyl-carrier protein] → Acetoacetyl-ACP + Coenzyme A + CO2 in the cytosol. b-ketoacyl synthase (EC 2.3.1.180), encoded by fabH2.
- Acetoacetyl-ACP + Nicotinamide adenine dinucleotide phosphate - reduced + H+ → Nicotinamide adenine dinucleotide phosphate + (3R)-3-Hydroxybutanoyl-[acyl-carrier protein] in the cytosol. (3R)-3-Hydroxybutanoyl-[acyl-carrier protein]:NADP+ oxidoreductase, encoded by (PA1827 or PA4148 or PA4162 or PA3106 or PA3106 or PA4786 or PA5524) or fabG.
- (3R)-3-Hydroxybutanoyl-[acyl-carrier protein] → H2O + But-2-enoyl-[acyl-carrier protein] in the cytosol. (3R)-3-Hydroxybutanoyl-[acyl-carrier-protein] hydro-lyase, encoded by fabA or fabZ.
- Nicotinamide adenine dinucleotide - reduced + H+ + But-2-enoyl-[acyl-carrier protein] → Nicotinamide adenine dinucleotide + Butyryl-[acyl-carrier protein] in the cytosol. Butyryl-[acyl-carrier protein]:malonyl-CoA C-acyltransferase, encoded by fabI.
- Butyryl-[acyl-carrier protein] + Malonyl-[acyl-carrier protein] + H+ → CO2 + acyl carrier protein + 3-Oxohexanoyl-[acyl-carrier protein] in the cytosol. Butyryl-[acyl-carrier protein]:malonyl-[acyl-carrier-protein]C-acyltransferase (decarboxylating), encoded by fabB.
- 3-Oxohexanoyl-[acyl-carrier protein] + Nicotinamide adenine dinucleotide phosphate - reduced + H+ → Nicotinamide adenine dinucleotide phosphate + (R)-3-Hydroxyhexanoyl-[acp] in the cytosol. (3R)-3-Hydroxyhexanoyl-[acyl-carrier-protein]:NADP+ oxidoreductase, encoded by fabG or (PA1827 or PA4148 or PA4162 or PA3106 or PA3106 or PA4786 or PA5524).
- (R)-3-Hydroxyhexanoyl-[acp] → H2O + trans-Hex-2-enoyl-[acp] in the cytosol. (3R)-3-Hydroxybutanoyl-[acyl-carrier-protein] hydro-lyase, encoded by fabA or fabZ.
- Nicotinamide adenine dinucleotide - reduced + trans-Hex-2-enoyl-[acp] + H+ → Nicotinamide adenine dinucleotide + Hexanoyl-[acyl-carrier protein] in the cytosol. Hexanoyl-[acyl-carrier protein]:malonyl-CoA C-acyltransferase, encoded by fabI.
- H+ + Malonyl-[acyl-carrier protein] + Hexanoyl-[acyl-carrier protein] → 3-Oxooctanoyl-[acyl-carrier protein] + acyl carrier protein + CO2 in the cytosol. Hexanoyl-[acyl-carrier protein]:malonyl-[acyl-carrier-protein] C-acyltransferase, encoded by fabB.
- Nicotinamide adenine dinucleotide phosphate - reduced + H+ + 3-Oxooctanoyl-[acyl-carrier protein] → (R)-3-Hydroxyoctanoyl-[acyl-carrier protein] + Nicotinamide adenine dinucleotide phosphate in the cytosol. (3R)-3-Hydroxyoctanoyl-[acyl-carrier-protein]:NADP+ oxidoreductase, encoded by fabG or (PA1827 or PA4148 or PA4162 or PA3106 or PA3106 or PA4786 or PA5524).
- (R)-3-Hydroxyoctanoyl-[acyl-carrier protein] → trans-Oct-2-enoyl-[acp] + H2O in the cytosol. ((3R)-3-Hydroxybutanoyl-[acyl-carrier-protein] hydro-lyase, encoded by fabA or fabZ.
- Nicotinamide adenine dinucleotide - reduced + trans-Oct-2-enoyl-[acp] + H+ → Nicotinamide adenine dinucleotide + Octanoyl-[acyl-carrier protein] in the cytosol. Octanoyl-[acyl-carrier protein]:malonyl-CoA C-acyltransferase, encoded by fabI.
- H+ + Malonyl-[acyl-carrier protein] + Octanoyl-[acyl-carrier protein] → 3-Oxodecanoyl-[acyl-carrier protein] + acyl carrier protein + CO2 in the cytosol. Octanoyl-[acyl-carrier protein]:malonyl-[acyl-carrier-protein]   C-acyltransferase (decarboxylating), encoded by fabB.
- 3-Oxodecanoyl-[acyl-carrier protein] + Nicotinamide adenine dinucleotide phosphate - reduced + H+ → Nicotinamide adenine dinucleotide phosphate + (3R)-3-Hydroxydecanoyl-[acyl-carrier protein] in the cytosol. (3R)-3-Hydroxydecanoyl-[acyl-carrier-protein]:NADP+ oxidoreductase, encoded by rhlG or (PA1827 or PA4148 or PA4162 or PA3106 or PA3106 or PA4786 or PA5524) or fabG.
- (3R)-3-Hydroxydecanoyl-[acyl-carrier protein] → H2O + trans-Dec-2-enoyl-[acyl-carrier protein] in the cytosol. (3R)-3-Hydroxybutanoyl-[acyl-carrier-protein] hydro-lyase, encoded by fabZ or fabA.
- Nicotinamide adenine dinucleotide - reduced + trans-Dec-2-enoyl-[acyl-carrier protein] + H+ → Decanoyl-[acyl-carrier protein] + Nicotinamide adenine dinucleotide in the cytosol. Decanoyl-[acyl-carrier protein]:malonyl-CoA  C-acyltransferase, encoded by fabI.
- H+ + Malonyl-[acyl-carrier protein] + Decanoyl-[acyl-carrier protein] → 3-Oxododecanoyl-[acyl-carrier protein] + acyl carrier protein + CO2 in the cytosol. Decanoyl-[acyl-carrier protein]:malonyl-[acyl-carrier-protein] C-acyltransferase, encoded by fabB.
- 3-Oxododecanoyl-[acyl-carrier protein] + Nicotinamide adenine dinucleotide phosphate - reduced + H+ → Nicotinamide adenine dinucleotide phosphate + (R)-3-Hydroxydodecanoyl-[acyl-carrier protein] in the cytosol. 3R)-3-Hydroxydodecanoyl-[acyl-carrier-protein]:NADP+ oxidoreductase, encoded by fabG or (PA1827 or PA4148 or PA4162 or PA3106 or PA3106 or PA4786 or PA5524).
- (R)-3-Hydroxydodecanoyl-[acyl-carrier protein] → H2O + trans-Dodec-2-enoyl-[acyl-carrier protein] in the cytosol. (3R)-3-Hydroxybutanoyl-[acyl-carrier-protein] hydro-lyase, encoded by fabZ or fabA.
- Nicotinamide adenine dinucleotide - reduced + trans-Dodec-2-enoyl-[acyl-carrier protein] + H+ → Dodecanoyl-ACP (n-C12:0ACP) + Nicotinamide adenine dinucleotide in the cytosol. Dodecanoyl-[acyl-carrier protein]: malonyl-CoA  C-acyltransferase, encoded by fabI.
- 0.5 O2 + Dodecanoyl-ACP (n-C12:0ACP) → 2-hydroxydodecanoyl-[acyl-carrier protein] in the cytosol. S-2-hydroxylauroyl-ACP synthase, encoded by lpxO1 or lpxO2.
- 2-hydroxydodecanoyl-[acyl-carrier protein] + Dodecanoyl-ACP (n-C12:0ACP) + Pseudomonas aeruginosa Lipid A precursor → Pseudomonas aeruginosa Lipid A + 2 acyl carrier protein in the cytosol. Pseudomonas Lipid A Reaction, encoded by PA0011 or PA3242.
- Pseudomonas aeruginosa Lipid A + CMP-3-deoxy-D-manno-octulosonate → CMP + H+ + Pseudomonas aeruginosa KDO-lipidA in the cytosol. 3-deoxy-D-manno-octulosonic acid transferase, encoded by waaA.
- Pseudomonas aeruginosa KDO-lipidA + CMP-3-deoxy-D-manno-octulosonate → Pseudomonas aeruginosa KDO2-lipidA + CMP + H+ in the cytosol. 3-deoxy-D-manno-octulosonic acid transferase, encoded by waaA.
- Pseudomonas aeruginosa KDO2-lipidA + ADP-L-glycero-D-manno-heptose → ADP + Pseudomonas aeruginosa LPS core precursor 1 + KDO2-lipidA in the cytosol. heptosyltransferase I, encoded by waaC.
- Pseudomonas aeruginosa LPS core precursor 1 + KDO2-lipidA + ADP-L-glycero-D-manno-heptose → Pseudomonas aeruginosa LPS core precursor 2 + KDO2-lipidA + ADP in the cytosol. heptosyltransferase II, encoded by waaF.
- UDPgalactose + Pseudomonas aeruginosa LPS core precursor 2 + KDO2-lipidA → Pseudomonas aeruginosa LPS core precursor 3 + KDO2-lipidA + UDP in the cytosol. alpha 1,3-glucosyltransferase, encoded by waaG.
- Pseudomonas aeruginosa LPS core precursor 3 + KDO2-lipidA + 3 UDPglucose → Pseudomonas aeruginosa LPS core precursor 4 + KDO2-lipidA + 3 UDP in the cytosol. alpha 1,3-glucosyltransferase, encoded by waaG.
- H+ + Dodecanoyl-ACP (n-C12:0ACP) + Malonyl-[acyl-carrier protein] → 3-Oxotetradecanoyl-[acyl-carrier protein] + acyl carrier protein + CO2 in the cytosol. Dodecanoyl-[acyl-carrier-protein]:malonyl-[acyl-carrier-protein]  C-acyltransferase, encoded by fabB.
- 3-Oxotetradecanoyl-[acyl-carrier protein] + Nicotinamide adenine dinucleotide phosphate - reduced + H+ → Nicotinamide adenine dinucleotide phosphate + (3R)-3-Hydroxytetradecanoyl-[acyl-carrier protein] in the cytosol. 3R)-3-Hydroxytetradecanoyl-[acyl-carrier-protein]:NADP+ oxidoreductase, encoded by fabG.
- (3R)-3-Hydroxytetradecanoyl-[acyl-carrier protein] → Tetradecenoyl-ACP (n-C14:1ACP) + H2O in the cytosol. (3R)-3-Hydroxypalmitoyl-[acyl-carrier-protein] hydro-lyase, encoded by fabA or fabZ.
- Tetradecenoyl-ACP (n-C14:1ACP) + Nicotinamide adenine dinucleotide - reduced + H+ → Nicotinamide adenine dinucleotide + Myristoyl-ACP (n-C14:0ACP) in the cytosol. Myristoyl-[acyl-carrier protein] synthase, encoded by fabI.
- 0.5 O2 + Myristoyl-ACP (n-C14:0ACP) → S-2-hydroxymyristoyl-[acyl-carrier protein] in the cytosol. S-2-hydroxymyristoyl-ACP synthase, encoded by lpxO1 or lpxO2.
- H+ + Malonyl-[acyl-carrier protein] + Myristoyl-ACP (n-C14:0ACP) → CO2 + acyl carrier protein + 3-Oxohexadecanoyl-[acp] in the cytosol. Tetradecanoyl-[acyl-carrier-protein]:malonyl-[acyl-carrier-protein]  C-acyltransferase, encoded by fabB.
- H+ + Nicotinamide adenine dinucleotide phosphate - reduced + 3-Oxohexadecanoyl-[acp] → Nicotinamide adenine dinucleotide phosphate + (3R)-3-Hydroxypalmitoyl-[acyl-carrier protein] in the cytosol. (3R)-3-Hydroxypalmitoyl-[acyl-carrier-protein]:NADP+ oxidoreductase, encoded by fabG.
- (3R)-3-Hydroxypalmitoyl-[acyl-carrier protein] → Hexadecenoyl-ACP (n-C16:1ACP) + H2O in the cytosol. (3R)-3-Hydroxypalmitoyl-[acyl-carrier-protein] hydro-lyase, encoded by fabA or fabZ.
- 0.03 Octadecanoyl-ACP (n-C18:0ACP) + 0.51 trans-Octadec-2-enoyl-[acyl-carrier-protein] + 0.13 Hexadecenoyl-ACP (n-C16:1ACP) + 0.5 sn-Glycerol 3-phosphate + 0.33 Palmitoyl-ACP (n-C16:0ACP) → 0.01 1,2-Diacyl-sn-glycerol 3-phosphate + acyl carrier protein in the cytosol. 1,2-diacyl-sn-glycerol 3-phosphate synthesis, encoded by lptA and plsB.
- 0.02 1,2-Diacyl-sn-glycerol 3-phosphate + H+ + CTP ⇌ 0.02 CDPdiacylglycerol + Diphosphate in the cytosol. phosphatidate cytidylyltransferase reversible, encoded by cdsA.
- 0.02 CDPdiacylglycerol + sn-Glycerol 3-phosphate ⇌ CMP + H+ + 0.02 phosphatidylglycerophosphate in the cytosol. CDPdiacylglycerol:sn-glycerol-3-phosphate 3-phosphatidyltransferase reversible, encoded by pgsA.
- H2O + 0.02 phosphatidylglycerophosphate → 0.02 phosphatidylglycerol + Phosphate in the cytosol. Phosphatidylglycerophosphate phosphohydrolase, encoded by pgpA.
- 0.04 phosphatidylglycerol ⇌ 0.02 cardiolipin + Glycerol in the cytosol. cardiolipin synthase reversible, encoded by cls.
- 0.02 CDPdiacylglycerol + 0.02 phosphatidylglycerol → 0.02 cardiolipin + H+ + CMP in the cytosol. cardiolipin synthetase, encoded by PA2155.
- 0.02 CDPdiacylglycerol + L-Serine ⇌ CMP + 0.02 phosphatidylserine + H+ in the cytosol. CDPdiacylglycerol-serine O-phosphatidyltransferase reversible, encoded by pssA.
- 0.02 phosphatidylserine → 0.02 phosphatidylethanolamine + CO2 in the cytosol. phosphatidylserine decarboxylase, encoded by psd.
- Palmitoyl-ACP (n-C16:0ACP) + Nicotinamide adenine dinucleotide ⇌ Nicotinamide adenine dinucleotide - reduced + H+ + Hexadecenoyl-ACP (n-C16:1ACP) in the cytosol. Hexadecanoyl-[acyl-carrier protein]:malonyl-CoA  C-acyltransferase, encoded by fabI.
- Pseudomonas aeruginosa Lipid A precursor + 2 Dodecanoyl-ACP (n-C12:0ACP) → 2 acyl carrier protein + Pseudomonas aeruginosa Lipid A in the cytosol. Pseudomonas lipid A reaction 2, encoded by PA3242.
- UDP-3-O-(3OH-C10:0)-D-glucosamine + (R)-3-Hydroxydodecanoyl-[acyl-carrier protein] → acyl carrier protein + H+ + UDP-2-NH-(3OH-C12:0),3-O-(3OH-C10:0)glucosamine in the cytosol. Pseudomonas UDP-3-O-(acyl)glucosamine acyltransferase, encoded by lpxD.
- UDP-2-NH-(3OH-C12:0),3-O-(3OH-C10:0)glucosamine + Pseudomonas aeruginosa Lipid X → UDP + H+ + Pseudomonas Lipid A Disaccharide in the cytosol. pseudomonas Lipid A disaccaride synthase, encoded by lpxB.
- Pseudomonas Lipid A Disaccharide + ATP → Pseudomonas aeruginosa Lipid A precursor + H+ + ADP in the cytosol. Pseudomonas Tetraacyldisaccharide 4'kinase, encoded by lpxK.
- S-Adenosyl-L-methionine + 3-Oxododecanoyl-[acyl-carrier protein] → H+ + 5-Methylthioadenosine + N-(3-oxo-dodecanoyl)-L-homoserine lactone + acyl carrier protein in the cytosol. N-(3-oxo-dodecanoyl)-L-homoserine lactone synthase, encoded by lasI.
- 5-Methylthioadenosine + Phosphate → 5-Methylthio-5-deoxy-D-ribose 1-phosphate + Adenine in the cytosol. 5'-methylthioadenosine phosphorylase (EC 2.4.2.28), encoded by PA3004.
- H2O + Adenine + H+ → Ammonium + Hypoxanthine in the cytosol. adenine deaminase (EC 3.5.4.2), encoded by PA0148.
- Nicotinamide adenine dinucleotide + H2O + Hypoxanthine → H+ + Xanthine + Nicotinamide adenine dinucleotide - reduced in the cytosol. xanthine dehydrogenase, encoded by xdhB or xdhA.
- Guanine + H2O ⇌ Xanthine + Ammonia in the cytosol. guanine deaminase, encoded by PA1521 or PA0134.
- Nicotinamide adenine dinucleotide + Xanthine + H2O → H+ + Nicotinamide adenine dinucleotide - reduced + Urate in the cytosol. xanthine dehydrogenase, encoded by xdhA or xdhB.
- O2 + 2 H2O + Urate → CO2 + Hydrogen peroxide + Allantoin in the cytosol. uricase (EC 1.7.3.3), encoded by PA2366.
- Allantoin [extracellular] + H+ [extracellular] ⇌ Allantoin [cytosol] + H+ [cytosol]. allantoin transport in/out via proton symport, encoded by PA0443 or PA1419 or PA2073 or codB or PA0476 or PA5099.
- H2O + N-(3-oxo-dodecanoyl)-L-homoserine lactone → 3-oxo-dodecanoate + homoserine lactone + H+ in the cytosol. 3-oxo-C12-homoserine lactone acylase, encoded by pvdQ.
- 3-Oxodecanoyl-[acyl-carrier protein] + Nicotinamide adenine dinucleotide phosphate - reduced + H+ ⇌ Nicotinamide adenine dinucleotide phosphate + (3R)-3-Hydroxydecanoyl-[acyl-carrier protein] in the cytosol. (3R)-3-Hydroxydecanoyl-[acyl-carrier-protein]:NADP+ oxidoreductase, encoded by fabA.
- (3R)-3-Hydroxydecanoyl-[acyl-carrier protein] + UDP-N-acetyl-D-glucosamine → acyl carrier protein + UDP-3-O-(3OH-C10:0)-N-acetylglucosamine in the cytosol. acyl-[acyl-carrier-protein]-UDP-N-acetylglucosamine O-acyltransferase, encoded by lpxA.
- H2O + UDP-3-O-(3OH-C10:0)-N-acetylglucosamine → UDP-3-O-(3OH-C10:0)-D-glucosamine + Acetate in the cytosol. UDP-3-0-acyl N-acetylglucosamine deacetylase, encoded by lpxC.
- Acetate + ATP + Coenzyme A → Acetyl-CoA + Diphosphate + AMP in the cytosol. acetyl-CoA synthetase (EC 6.2.1.1), encoded by PA2555 or acsB or acsA.
- Acetyl-CoA + Phosphate ⇌ Acetyl phosphate + Coenzyme A in the cytosol. phosphotransacetylase (EC 2.3.1.8), encoded by pta.
- Coenzyme A + (3R)-3-Hydroxydecanoyl-[acyl-carrier protein] → acyl carrier protein + (S)-3-Hydroxydecanoyl-CoA in the cytosol. rhamnosyltransferase chain A, encoded by rhlA.
- 2 (S)-3-Hydroxydecanoyl-CoA → Coenzyme A + beta-hydroxydecanoyl-beta-hydroxydecanoyl-S-CoA in the cytosol. poly(3-hydroxyalkanoic acid) synthase, encoded by phaC1 or phaC2.
- 3-Oxodecanoyl-[acyl-carrier protein] + Anthranilate + H+ → CO2 + 2-heptyl-4-quinolone + H2O + acyl carrier protein in the cytosol. HHQ synthesis, encoded by pqsA and pqsB and pqsC and pqsD.
- O2 + 2-heptyl-4-quinolone + FADH2 → 2-heptyl-3-hydroxy-4-quinolone + H2O + FAD in the cytosol. probable FAD-dependent monooxygenase, encoded by pqsH.
- S-Adenosyl-L-methionine + Butyryl-[acyl-carrier protein] → H+ + N-butyryl-L-homoserine lactone + 5-Methylthioadenosine + acyl carrier protein in the cytosol. N-butyryl-L-homoserine lactone synthase, encoded by rhlI.
- H2O + N-butyryl-L-homoserine lactone → Butyrate + homoserine lactone + H+ in the cytosol. C4-homoserine lactone acylase, encoded by pvdQ.
- Propanoyl-CoA + Bicarbonate + ATP → Phosphate + H+ + ADP + (S)-Methylmalonyl-CoA in the cytosol. Propionyl-CoA carboxylase (EC 6.4.1.3), encoded by liuD.
- 5,6,7,8-Tetrahydrofolate + L-Serine ⇌ Glycine + H2O + 5,10-Methylenetetrahydrofolate in the cytosol. glycine hydroxymethyltransferase, encoded by glyA1 or glyA2 or glyA3.
- Nicotinamide adenine dinucleotide + 5,6,7,8-Tetrahydrofolate + Glycine → CO2 + 5,10-Methylenetetrahydrofolate + Nicotinamide adenine dinucleotide - reduced + Ammonium in the cytosol. Glycine Cleavage System (EC 1.4.4.2, 1.8.1.4, 2.1.2.10), encoded by (gcvH2 and gcvP2 and gcvT2) or (gcvH1 and gcvP1 and gcvT1) or (lpd3 and lpdG and lpdV).
- O2 + H2O + Glycine → Glyoxylate + Ammonium + Hydrogen peroxide in the cytosol. glycine oxidase (EC 1.4.3.19, 1.4.3.3), encoded by PA1267 or PA1567 or PA5145 or PA2776 or PA0534 or PA1489 or PA1918 or PA3456 or PA5309 or PA4548 or PA1028 or PA1565 or PA3424 or dauA or hcnC.
- H+ + 2 Glyoxylate → 2-Hydroxy-3-oxopropanoate + CO2 in the cytosol. glyoxalate carboligase (EC 4.1.1.47), encoded by gcl.
- ATP + Glycine + tRNA(Gly) → Glycyl-tRNA(Gly) + AMP + Diphosphate in the cytosol. Glycyl-tRNA synthetase (EC 6.1.1.14), encoded by glyQ and glyS.
- Sodium [extracellular] + Glycine [extracellular] ⇌ Glycine [cytosol] + Sodium [cytosol]. probable AGCS sodium/alanine/glycine symporter, encoded by PA2252.
- 1-Carboxyvinyl carboxyphosphonate + 0.5 H2 → CO2 + 3-(Hydrohydroxyphosphoryl)pyruvate in the cytosol. carboxyphosphonoenolpyruvate phosphonomutase, encoded by prpB.
- ATP + L-Threonine + tRNA(Thr) → L-Threonyl-tRNA(Thr) + AMP + Diphosphate in the cytosol. Threonyl-tRNA synthetase (EC 6.1.1.3), encoded by thrS.
- L-Cystathionine + H2O ⇌ Ammonium + L-Homocysteine + Pyruvate in the cytosol. cystathionine b-lyase reversible, encoded by PA0400.
- L-Serine + L-Homocysteine → L-Cystathionine + H2O in the cytosol. cystathionine b-synthase (EC 4.2.1.22), encoded by PA0399.
- H2O + L-Cystathionine → Ammonium + 2-Oxobutanoate + L-Cysteine in the cytosol. cystathionine g-lyase (EC 4.4.1.1), encoded by PA0400.
- L-Cysteine + ATP + tRNA(Cys) → L-Cysteinyl-tRNA(Cys) + Diphosphate + AMP in the cytosol. Cysteinyl-tRNA synthetase (EC 6.1.1.15, 6.1.1.16), encoded by cysS.
- L-Homocysteine + Glycine betaine ⇌ N,N-Dimethylglycine + L-Methionine in the cytosol. glycine betaine transmethylase, encoded by gbt.
- tRNA(Met) + L-Methionine + ATP → L-Methionyl-tRNA (Met) + Diphosphate + AMP in the cytosol. Methionyl-tRNA synthetase (EC 6.1.1.10), encoded by metG.
- L-Methionine + 2-Oxoglutarate ⇌ L-Glutamate + 2-keto-4-methylthiobutyrate in the cytosol. tyrosine transaminase, encoded by phhC or PA3139.
- L-Phenylalanine + 2-keto-4-methylthiobutyrate → L-Methionine + 2-oxo-3-p-tolylpropanate in the cytosol. 2-keto-4-methylthiobutyrate transamination, encoded by PA3139.
- L-Tyrosine + 2-keto-4-methylthiobutyrate → L-Methionine + 3-(4-hydroxyphenyl)-2-oxopropanoate in the cytosol. 2-keto-4-methylthiobutyrate transamination, encoded by PA3139.
- 2-keto-4-methylthiobutyrate + L-Glutamine → 4-carbamoyl-2-oxobutanate + L-Methionine in the cytosol. 2-keto-4-methylthiobutyrate transamination, encoded by PA3139.
- L-2,4-Diaminobutanoate + 2-Oxoglutarate ⇌ L-Aspartate 4-semialdehyde + L-Glutamate in the cytosol. L-2,4-diaminobutyrate:2-ketoglutarate 4-aminotransferase, PvdH, encoded by pvdH.
- L-Glutamate + ATP + Ammonium → H+ + L-Glutamine + Phosphate + ADP in the cytosol. glutamine synthetase (EC 6.3.1.2), encoded by (PA3356 or spuI or PA2040 or PA5522 or PA5508) or spuB or glnA.
- 4 L-Glutamine + 4 ATP + 4 H2O + Adenosyl cobyrinate diamide → 4 L-Glutamate + 4 H+ + 4 Phosphate + 4 ADP + adenosyl-cobyric acid in the cytosol. adenosylcobyric acid synthase, encoded by cobQ.
- 1-Aminopropan-2-ol + adenosyl-cobyric acid ⇌ Adenosyl cobinamide + H2O in the cytosol. adenosylcobinamide-phosphate synthase, encoded by cobC or cobD.
- Cobinamide + ATP + H2O ⇌ Phosphate + Adenosyl cobinamide + Diphosphate in the cytosol. Cobinamide adenyltransferase (EC 2.5.1.17), encoded by cobO.
- N2-Acetyl-L-ornithine + L-Glutamate ⇌ L-Ornithine + N-Acetyl-L-glutamate in the cytosol. ornithine transacetylase (EC 2.3.1.35), encoded by argJ.
- L-Ornithine [cytosol] + L-Arginine [extracellular] ⇌ L-Ornithine [extracellular] + L-Arginine [cytosol]. Arginine/ornithine antiporter, encoded by arcD.
- Agmatine [cytosol] + L-Arginine [extracellular] ⇌ L-Arginine [cytosol] + Agmatine [extracellular]. Arginine:Agmatine antiporter, encoded by PA1819.
- H2O + L-Arginine ⇌ H+ + Ammonia + L-Citrulline in the cytosol. arginine deiminase, encoded by arcA.
- L-Arginine + tRNA(Arg) + ATP → L-Arginyl-tRNA(Arg) + Diphosphate + AMP in the cytosol. Arginyl-tRNA synthetase (EC 6.1.1.19), encoded by argS.
- L-Glutamate + 5,6,7,8-Tetrahydrofolate + ATP ⇌ Phosphate + H+ + ADP + Tetrahydrofolyl-[Glu](2) in the cytosol. Tetrahydrofolate:L-glutamate gamma-ligase (ADP-forming) (EC 6.3.2.17), encoded by folC.
- L-Tyrosine + 2-Oxoglutarate ⇌ L-Glutamate + 3-(4-Hydroxyphenyl)pyruvate in the cytosol. tyrosine transaminase (EC 2.6.1.1, 2.6.1.5, 2.6.1.57), encoded by PA4722 or PA3798 or PA4132 or PA2032 or PA2828 or PA2897 or PA3659.
- 3-(4-Hydroxyphenyl)pyruvate + O2 → Homogentisate + CO2 in the cytosol. 4-hydroxyphenylpyruvate dioxygenase, encoded by PA0242 or hpd.
- Homogentisate + O2 → 4-Maleylacetoacetate + H+ in the cytosol. homogentisate 1,2-dioxygenase, encoded by hmgA.
- 4-Maleylacetoacetate → 4-Fumarylacetoacetate in the cytosol. maleylacetoacetate isomerase, encoded by PA1655 or maiA or PA2473 or PA3035.
- 4-Fumarylacetoacetate + H2O → Fumarate + H+ + Acetoacetate in the cytosol. fumarylacetoacetase, encoded by fahA.
- Nicotinamide adenine dinucleotide + (R)-3-Hydroxybutanoate ⇌ Nicotinamide adenine dinucleotide - reduced + Acetoacetate + H+ in the cytosol. 3-hydroxybutyrate dehydrogenase, encoded by bdhA.
- ATP + Coenzyme A + Acetoacetate → Acetoacetyl-CoA + Diphosphate + AMP in the cytosol. acetoacetyl-CoAsynthetase, encoded by PA1997.
- L-Valine + 2-Oxoglutarate ⇌ L-Glutamate + 3-Methyl-2-oxobutanoate in the cytosol. valine transaminase (EC 2.6.1.42, 2.6.1.6), encoded by ilvE.
- Chorismate + L-Glutamine → L-Glutamate + 2-amino-2-deoxyisochorismic acid in the cytosol. phenazine-1-carboxylic acid synthesis, step 1, encoded by phzE1 or phzE2.
- H2O + 2-amino-2-deoxyisochorismic acid → H+ + Pyruvate + trans-2,3-dihydro-3-hydroxyanthranilic acid in the cytosol. phenazine-1-carboxylic acid synthesis, step 2, encoded by phzD1 or phzD2.
- 2 trans-2,3-dihydro-3-hydroxyanthranilic acid → 4 H+ + phenazine-1-carboxylic acid + 2 H2O + CO2 in the cytosol. phenazine-1-carboxylic acid synthesis, step 3, encoded by (phzA2 and phzB2 and phzC2 and phzF2 and phzG2) or (phzA1 and phzB1 and phzC1 and phzF1 and phzG1).
- H+ + O2 + Nicotinamide adenine dinucleotide - reduced + phenazine-1-carboxylic acid → Nicotinamide adenine dinucleotide + 1-hydroxyphenazine + H2O + CO2 in the cytosol. 1-hydroxyphenazine synthase, encoded by phzS.
- phenazine-1-carboxylic acid + S-Adenosyl-L-methionine → S-Adenosyl-L-homocysteine + 5-methylphenazine-1-carboxylic acid betaine in the cytosol. probable phenazine-specific methyltransferase, encoded by phzM.
- H+ + 5-methylphenazine-1-carboxylic acid betaine + O2 + Nicotinamide adenine dinucleotide - reduced → Nicotinamide adenine dinucleotide + H2O + pyocyanin + CO2 in the cytosol. pyocyanin synthesis, encoded by phzS.
- 3-Demethylubiquinone-9 + S-Adenosyl-L-methionine ⇌ ubiquinone-9 + H+ + S-Adenosyl-L-homocysteine in the cytosol. 3-demethylubiquinone-9 3-methyltransferase, encoded by ubiG.
- L-Glutamine + ATP + H2O + phenazine-1-carboxylic acid → L-Glutamate + 2 H+ + phenazine-1-carboxamide + Diphosphate + AMP in the cytosol. phenazine-1-carboxamide synthetase, encoded by phzH.
- H+ + Pyruvate + Glyceraldehyde 3-phosphate → CO2 + 1-deoxy-D-xylulose 5-phosphate in the cytosol. 1-deoxy-D-xylulose 5-phosphate synthase (EC 2.2.1.7), encoded by dxs.
- Bicarbonate + ATP + Pyruvate → Phosphate + H+ + Oxaloacetate + ADP in the cytosol. pyruvate carboxylase (EC 6.4.1.1), encoded by PA1400.
- Oxaloacetate + H+ → CO2 + Pyruvate in the cytosol. oxaloacetate decarboxylase;, encoded by PA5435.
- Pyruvate + Coenzyme A + Nicotinamide adenine dinucleotide → CO2 + Acetyl-CoA + Nicotinamide adenine dinucleotide - reduced in the cytosol. pyruvate dehydrogenase (EC 1.2.1, 1.2.1.51, 1.2.4.1), encoded by aceE and aceF and lpd3 and PA3417 and PA3416.
- L-Glutamine + H2O → Ammonium + L-Glutamate in the cytosol. glutaminase (EC 1.4.1.13, 1.4.7.1, 3.5.1.2), encoded by PA1638.
- 2 L-Glutamine + Hydrogenobyrinate + 2 ATP + H2O → 2 L-Glutamate + H+ + Hydrogenobyrinate a,c diamide + Diphosphate + 2 ADP in the cytosol. Hydrogenobyrinate a,c diamide synthase, encoded by cobB.
- Nicotinamide adenine dinucleotide - reduced + ATP + Hydrogenobyrinate a,c diamide + Co2+ + H2O → Phosphate + H+ + Nicotinamide adenine dinucleotide + Cob(II)yrinate a,c diamide + ADP in the cytosol. hydrogenobyrinic acid a,c-diamide cobaltochelatase, encoded by PA1923 or cobN.
- L-Glutamine + ATP + H2O + Deamino-NAD+ → L-Glutamate + H+ + Nicotinamide adenine dinucleotide + Diphosphate + AMP in the cytosol. NAD synthase, encoded by nadE.
- 5-Methyltetrahydropteroyltri-L-glutamate + L-Homocysteine → Tetrahydropteroyltri-L-glutamate + L-Methionine in the cytosol. 5-methyltetrahydropteroyltriglutamate-homocysteine S-methyltransferase, encoded by metE.
- Coenzyme A + 3-Oxoadipyl-CoA → Acetyl-CoA + Succinyl-CoA in the cytosol. 3-oxoadipyl-CoA thiolase, encoded by pcaF.
- (6R)-6-(L-erythro-1,2-Dihydroxypropyl)-5,6,7,8-tetrahydro-4a-hydroypterin ⇌ (6R)-6-(L-erythro-1,2-Dihydroxypropyl)-7,8-dihydro-6H-pterin + H2O in the cytosol. 4a-hydroxytetrahydrobiopterin dehydratase;, encoded by phhB.
- 4-Hydroxybenzoate [extracellular] + H+ [extracellular] ⇌ 4-Hydroxybenzoate [cytosol] + H+ [cytosol]. 4-Hydroxybenzoate transport, encoded by pcaK.
- Nicotinamide adenine dinucleotide phosphate - reduced + H+ + O2 + 4-Hydroxybenzoate → H2O + 3,4-Dihydroxybenzoate + Nicotinamide adenine dinucleotide phosphate in the cytosol. 4-hydroxybenzoate 3-monooxygenase, encoded by pobA.
- 3,4-Dihydroxybenzoate + O2 → 3-Carboxy-cis,cis-muconate + 2 H+ in the cytosol. Protocatechuate 3,4-dioxygenase, encoded by pcaG and pcaH.
- 3-Carboxy-cis,cis-muconate + H+ ⇌ 2-Carboxy-2,5-dihydro-5-oxofuran-2-acetate in the cytosol. 3-carboxy-cis,cis-muconate cycloisomerase, encoded by pcaB.
- 2-Carboxy-2,5-dihydro-5-oxofuran-2-acetate + H+ ⇌ CO2 + 5-Oxo-4,5-dihydrofuran-2-acetate in the cytosol. 4-carboxymuconolactone decarboxylase, encoded by pcaC or PA4486.
- 2,5-Dihydro-5-oxofuran-2-acetate ⇌ 5-Oxo-4,5-dihydrofuran-2-acetate in the cytosol. Muconolactone delta-isomerase, encoded by catC.
- H2O + 5-Oxo-4,5-dihydrofuran-2-acetate ⇌ 3-Oxoadipate + H+ in the cytosol. 3-oxoadipate enol-lactonase, encoded by pcaD.
- H+ + 4-Hydroxyphenylacetate + O2 + Nicotinamide adenine dinucleotide - reduced ⇌ Nicotinamide adenine dinucleotide + H2O + 3,4-Dihydroxyphenylacetate in the cytosol. 4-hydroxyphenylacetate 3-monooxygenase, encoded by hpaA and hpaC.
- 3,4-Dihydroxyphenylacetate + O2 ⇌ 2 H+ + 5-Carboxymethyl-2-hydroxymuconate semialdehyde in the cytosol. homoprotocatechuate 2,3-dioxygenase, encoded by hpcB.
- Nicotinamide adenine dinucleotide + H2O + 5-Carboxymethyl-2-hydroxymuconate semialdehyde ⇌ H+ + Nicotinamide adenine dinucleotide - reduced + 5-Carboxymethyl-2-hydroxymuconate in the cytosol. 5-carboxy-2-hydroxymuconate semialdehyde dehydrogenase, encoded by hpcC.
- Aerobactin [extracellular] + ATP [cytosol] + H2O [cytosol] → Phosphate [cytosol] + H+ [cytosol] + Aerobactin [cytosol] + ADP [cytosol]. Aerobactin transport via ABC system, encoded by PA2912.
- Malonyl-[acyl-carrier protein] + Acetyl-ACP + H+ → Acetoacetyl-ACP + CO2 + acyl carrier protein in the cytosol. Acyl-[acyl-carrier-protein]:malonyl-[acyl-carrier-protein] C-acyltransferase (decarboxylating), encoded by PA5174 or fabF1 or fabB.
- Isovaleryl-CoA + FAD → 3-Methylbut-2-enoyl-CoA + FADH2 in the cytosol. isovaleryl-coA dehydrogenase, encoded by liuA.
- ATP + Bicarbonate + 3-Methylbut-2-enoyl-CoA → Phosphate + H+ + ADP + 3-Methylglutaconyl-CoA in the cytosol. Methylcrotonoyl-CoA carboxylase, encoded by liuB and liuD.
- ATP → Diphosphate + cAMP in the cytosol. adenylate cyclase (EC 4.6.1.1), encoded by exoY or cyaA or cyaB.
- Agmatine + H2O → Ammonia + N-Carbamoylputrescine + H+ in the cytosol. agmatine deiminase, encoded by aguA.
- H+ + H2O + N-Carbamoylputrescine → Ammonia + CO2 + Putrescine in the cytosol. N-carbamoylputrescine amidohydrolase, encoded by aguB.
- Putrescine + 2-Oxoglutarate → L-Glutamate + 4-Aminobutanal in the cytosol. Putrescine Transaminase (EC 2.6.1.29, 2.6.1.82), encoded by spuC.
- O-Acetyl-L-homoserine + Methanethiol → H+ + Acetate + L-Methionine in the cytosol. O-acetylhomoserine (thiol)-lyase (EC 2.5.1.49), encoded by metY.
- 5-amino-1-(5-phospho-D-ribosyl)imidazole + CO2 ⇌ 5-amino-1-(5-phospho-D-ribosyl)imidazole-4-carboxylate + H+ in the cytosol. phosphoribosylaminoimidazole carboxylase (EC 4.1.1.21), encoded by purK or purE.
- 2-Oxoglutarate [extracellular] + H+ [extracellular] → 2-Oxoglutarate [cytosol] + H+ [cytosol]. 2-oxoglutarate transport in via proton symport, encoded by pcaT.
- 2 Nicotinamide adenine dinucleotide + GDP-D-mannose + H2O ⇌ 3 H+ + 2 Nicotinamide adenine dinucleotide - reduced + GDP-D-mannuronate in the cytosol. GDP-mannose 6-dehydrogenase, encoded by algD.
- 2 GDP-D-mannuronate → 2 GDP + Alginate in the cytosol. Poly(beta-d-mannuronate) lyase precursor, encoded by alg44 and alg8.
- Alginate → Epimerized Alginate Dimer in the cytosol. alginate-c5-mannuronan-epimerase, encoded by algG and algK and algX.
- Epimerized Alginate Dimer + Acetyl-ACP → acyl carrier protein + Acetylated Alginate in the cytosol. alginate o-acetyltransferase, encoded by algF and algI and algJ.
- Acetylated Alginate [cytosol] → Acetylated Alginate [extracellular]. Alginate production outer membrane protein, encoded by algE.
- Allantoate + H2O → Urea + (-)-Ureidoglycolate in the cytosol. allantoicase, encoded by alc.
- (-)-Ureidoglycolate + H2O + 2 H+ → CO2 + Glyoxylate + 2 Ammonium in the cytosol. Ureidoglycolate hydrolase (EC 3.5.1.116, 3.5.3.19), encoded by PA1514.
- H2O + N-Acetyl-D-muramoyl-L-alanine → N-Acetyl-D-muramoate + L-Alanine in the cytosol. N-acetylmuramoyl-L-alanine amidase (EC 3.5.1.28), encoded by amiB.
- H2O + P1,P4-Bis(5'-adenosyl) tetraphosphate ⇌ 2 H+ + 2 ADP in the cytosol. Ap4A hydrolase, reversible, encoded by apaH.
- Arsenate + glutaredoxin (reduced) ⇌ glutaredoxin (disulfide) + Arsenite in the cytosol. arsenate reductase, encoded by PA0950.
- L-Ascorbate [extracellular] + H+ [extracellular] → L-Ascorbate [cytosol] + H+ [cytosol]. ascorbate transport in via proton symport, encoded by PA2073 or PA0166 or PA2938 or PA0476 or PA5099 or PA0352 or codB or PA0443 or PA1419 or uraA or PA1507.
- L-Asparagine [extracellular] + ATP [cytosol] + H2O [cytosol] → Phosphate [cytosol] + H+ [cytosol] + L-Asparagine [cytosol] + ADP [cytosol]. L-asparagine transport via ABC system, encoded by PA3858.
- ATP + tRNA(Asp) + L-Aspartate → L-Aspartyl-tRNA(Asp) + Diphosphate + AMP in the cytosol. Aspartyl-tRNA synthetase (EC 6.1.1.12, 6.1.1.23), encoded by aspS.
- 2 H+ + Nicotinamide adenine dinucleotide - reduced + Benzoate + O2 → Nicotinamide adenine dinucleotide + cis-1,2-dihydroxycyclohexa-3,5-diene-1-carboxylate in the cytosol. Benzoate dioxygenase (complex), encoded by xylX and xylY and xylZ.
- alpha-Oxo-benzeneacetic acid ⇌ Benzaldehyde + CO2 in the cytosol. benzoylformate decarboxylase, encoded by mdlC.
- Penicillin + H2O ⇌ Penicilloic acid + H+ in the cytosol. beta-lactamase (EC 3.5.2.6), encoded by ampC.
- Nicotinamide adenine dinucleotide + (R,R)-2,3-Butanediol ⇌ Nicotinamide adenine dinucleotide - reduced + (R)-Acetoin + H+ in the cytosol. (R,R)-butanediol dehydrogenase, encoded by PA4153.
- Bicarbonate + ATP + Holo-[carboxylase] → Carboxybiotin-carboxyl-carrier protein + H+ + Phosphate + ADP in the cytosol. Biotin carboxylase (EC 6.3.4.14, 6.4.1.1), encoded by accC.
- ATP + H+ + Biotin → Biotinyl-5'-AMP + Diphosphate in the cytosol. Biotin:CoA ligase (AMP-forming), encoded by birA.
- ATP [cytosol] + H2O [cytosol] + butanesulfonate [extracellular] → Phosphate [cytosol] + butanesulfonate [cytosol] + H+ [cytosol] + ADP [cytosol]. butanesulfonate transport via ABC system, encoded by (PA2295 and PA2294) or (PA2308 and PA2307) or (PA3442 and PA3443).
- 2 Hydrogen peroxide → 2 H2O + O2 in the cytosol. catalase (EC 1.11.1.21, 1.11.1.6), encoded by katA or katB or katE.
- Catechol + O2 → cis,cis-muconate in the cytosol. Catechol 1,2-dioxygenase, encoded by catA.
- cis,cis-muconate [extracellular] + H+ [extracellular] ⇌ cis,cis-muconate [cytosol] + H+ [cytosol]. muconate transport in via proton symport, encoded by mucK.
- 2,5-Dihydro-5-oxofuran-2-acetate ⇌ H+ + cis,cis-Hexadienedioate in the cytosol. Muconate cycloisomerase, encoded by catB.
- Cadmium [cytosol] + H+ [extracellular] → H+ [cytosol] + Cadmium [extracellular]. cadmium transport out via antiport, encoded by czcA and czcB and czcC.
- Choline [extracellular] + ATP [cytosol] + H2O [cytosol] → Phosphate [cytosol] + H+ [cytosol] + Choline [cytosol] + ADP [cytosol]. choline transport via ABC system, encoded by ((PA3891 or PA5376) and (PA3890 or PA5377) and (PA5378 or PA3889)) or (PA3891 and PA3890 and PA3889 and PA3888).
- Choline + FAD → Betaine aldehyde + FADH2 in the cytosol. choline dehydrogenase (FAD-dependent) (EC 1.1.99.1), encoded by betA or PA0364 or PA3710 or PA4100 or PA2124.
- Betaine aldehyde + Nicotinamide adenine dinucleotide + H2O → Glycine betaine + Nicotinamide adenine dinucleotide - reduced + 2 H+ in the cytosol. betaine-aldehyde dehydrogenase, encoded by PA4073 or PA5312 or PA1027 or PA3504 or PA4189 or betB or PA0219 or exaC or PA4022 or PA4899 or PA2125.